Organism: Homo sapiens
Category: Metabolite Pathway / Metabolic

Summary
A triglyceride (TG, triacylglycerol, TAG, or triacylglyceride) is an ester derived from glycerol and three fatty acids. Triglycerides are the main constituents of body fat in humans and other animals, as well as vegetable fat. They are also present in the blood to enable the bidirectional transference of adipose fat and blood glucose from the liver, and are a major component of human skin oils. (Wikipedia) De novo biosynthesis of triglycerides is also known as the phosphatidic acid pathway, and it is mainly associated with the liver and adipose tissue. All membrane-localized enzymes are coloured dark green in the image. First, dihydroxyacetone phosphate (or glycerone phosphate) from glycolysis is used by the cytosolic enzyme glycerol-3-phosphate dehydrogenase [NAD(+)] to synthesize sn-glycerol 3-phosphate. Second, the mitochondrial outer membrane enzyme glycerol-3-phosphate acyltransferase esterifies an acyl-group to the sn-1 position of sn-glycerol 3-phosphate to form 1-acyl-sn-glycerol 3-phosphate (lysophosphatidic acid or LPA). The next three steps are localized to the endoplasmic reticulum membrane. The enzyme 1-acyl-sn-glycerol-3-phosphate acyltransferase converts LPA into phosphatidic acid (1,2-diacyl-sn-glycerol 3-phosphate) by esterifying an acyl-group to the sn-2 position of the glycerol backbone. Next, magnesium-dependent phosphatidate phosphatase catalyzes the conversion of phosphatidic acid into diacylglycerol. Last, the enzyme diacylglycerol O-acyltransferase synthesizes triacylglycerol from diacylglycerol and a fatty acyl-CoA.

Reactions
1. NADH + Dihydroxyacetone phosphate + Hydrogen Ion => NAD + Glycerol 3-phosphate; catalysed by Glycerol-3-phosphate dehydrogenase [NAD(+)], cytoplasmic (GPD1)
2. Anteisoheneicosanoyl-CoA + Glycerol 3-phosphate => Coenzyme A + LPA(a-21:0/0:0); catalysed by Glycerol-3-phosphate acyltransferase 1, mitochondrial (GPAM)
3. Anteisopentacosanoyl-CoA + LPA(a-21:0/0:0) => Coenzyme A + PA(a-21:0/a-25:0); catalysed by 1-acyl-sn-glycerol-3-phosphate acyltransferase alpha (AGPAT1)
4. Water + PA(a-21:0/a-25:0) => DG(a-21:0/a-25:0/0:0) + Phosphate; catalysed by Phosphatidate phosphatase LPIN1 (LPIN1)
5. DG(a-21:0/a-25:0/0:0) + Decanoyl-CoA => Coenzyme A + TG(a-21:0/a-25:0/10:0); catalysed by Diacylglycerol O-acyltransferase 1 (DGAT1)

Linked pathways
Glycolysis via Dihydroxyacetone phosphate

Proteins
Glycerol-3-phosphate acyltransferase 1, mitochondrial (GPAM, Q9HCL2); Glycerol-3-phosphate dehydrogenase [NAD(+)], cytoplasmic (GPD1, P21695); 1-acyl-sn-glycerol-3-phosphate acyltransferase alpha (AGPAT1, Q99943); Diacylglycerol O-acyltransferase 1 (DGAT1, O75907); Phosphatidate phosphatase LPIN1 (LPIN1, Q14693)

Metabolites
Anteisoheneicosanoyl-CoA; Anteisopentacosanoyl-CoA; Coenzyme A; DG(a-21:0/a-25:0/0:0); Decanoyl-CoA; Dihydroxyacetone phosphate; Glycerol 3-phosphate; Hydrogen Ion; LPA(a-21:0/0:0); NAD; NADH; PA(a-21:0/a-25:0); Phosphate; TG(a-21:0/a-25:0/10:0); Water

References
PMID 18238778, PMID 21873652, PMID 16214399, PMID 8944226, PMID 24549054, PMID 7772607, PMID 14702039, PMID 17974005

Pathway: De Novo Triacylglycerol Biosynthesis TG(a-21:0/a-25:0/10:0) (SMP0038358, PW039262)